One subsystem of AGORA2 Bacteroides uniformis CL03T12C37, a genome-scale metabolic model of Bacteroides uniformis CL03T12C37, version 2.01: 14 reactions and 16 genes.

1. 3,4-Dihydroxy-2-butanone-4-phosphate synthase, EC 4.1.99.12
   D-ribulose 5-phosphate(2-) → 3,4-dihydroxy-2-butanone 4-phosphate + Formate + H+  (cytosol)
   Genes: 997890.3."2631_6.peg or 997890.3.2825_6".peg

2. riboflavin synthase, EC 2.5.1.9
   4-(1-D-Ribitylamino)-5-aminouracil + 3,4-dihydroxy-2-butanone 4-phosphate → 6,7-Dimethyl-8-(1-D-ribityl)lumazine + 2 H2O + phosphate  (cytosol)
   Genes: 997890.3.4091_8.peg

3. riboflavin synthase, EC 2.5.1.9
   2 6,7-Dimethyl-8-(1-D-ribityl)lumazine → 4-(1-D-Ribitylamino)-5-aminouracil + Riboflavin  (cytosol)
   Genes: 997890.3.851_10.peg

4. Riboflavin Kinase, EC 2.7.1.26
   ATP + Riboflavin → ADP + FMN + H+  (cytosol)
   Genes: 997890.3.2925_17_19.peg

5. FMN Adenylyltransferase, EC 2.7.7.2
   ATP + FMN + H+ → FAD + Diphosphate  (cytosol)
   Genes: 997890.3.2925_17_19.peg

6. FMN reductase, EC 1.5.1.29
   FMN + H+ + NADH → Reduced FMN + NAD+  (cytosol)
   Genes: WP_005837425.1

7. diaminohydroxyphosphoribosylaminopryrimidine deaminase (25drapp), EC 3.5.4.26
   2,5-Diamino-6-(ribosylamino)-4-(3H)-pyrimidinone 5-phosphate + H2O + H+ → 5-Amino-6-(5-phosphoribosylamino)uracil + Ammonium  (cytosol)
   Genes: 997890.3.2740_2_5.peg

8. 5-amino-6-(5-phosphoribosylamino)uracil reductase, EC 1.1.1.193
   5-Amino-6-(5-phosphoribosylamino)uracil + H+ + NADPH → 5-Amino-6-(5-phosphoribitylamino)uracil + NADP+  (cytosol)
   Genes: 997890.3.2740_2_5.peg

9. pyrimidine phosphatase, EC 3.1.3.-
   5-Amino-6-(5-phosphoribitylamino)uracil + H2O → 4-(1-D-Ribitylamino)-5-aminouracil + phosphate  (cytosol)

10. Ferroxidase, EC 1.16.3.1
   4 Fe2+ + 4 H+ + O2 → 4 Fe3+ + 2 H2O  (cytosol)
   Genes: HMPREF1073_RS16330

11. GTP cyclohydrolase II, EC 3.5.4.25
   GTP + 3 H2O → 2,5-Diamino-6-hydroxy-4-(5-phosphoribosylamino)-pyrimidine + Formate + 2 H+ + Diphosphate  (cytosol)
   Genes: 997890.3."2631_6.peg or 997890.3.2825_6".peg

12. diaminohydroxyphosphoribosylaminopyrimidine deaminase, EC 3.5.4.26
   2,5-Diamino-6-hydroxy-4-(5-phosphoribosylamino)-pyrimidine + H2O + H+ → 5-Amino-6-(5-phosphoribosylamino)uracil + Ammonium  (cytosol)
   Genes: HMPREF1073_RS13265 and HMPREF1073_RS13265

13. GTP diphosphokinase, EC 2.7.6.5
   ATP + GTP → AMP + Guanosine 3-diphosphate 5-triphosphate + H+  (cytosol)
   Genes: HMPREF1073_RS05765 or HMPREF1073_RS18845 or WP_005835174.1

14. 5-Nucleotidase (dTMP), EC 3.1.3.35, 3.1.3.5, 3.1.3.89
   H2O + NMN → phosphate + N-Ribosylnicotinamide  (cytosol)
   Genes: HMPREF1073_RS12990 or HMPREF1073_RS12995 or HMPREF1073_RS10515 or WP_005834787.1

Subsystem: Vitamin B2 metabolism